One subsystem of Model Exported from COBRA Toolbox (ankueken/concordant_complexes), a genome-scale metabolic model of Escherichia coli str. K-12 substr. MG1655: 16 reactions and 15 genes.

reaction | equation | compartment | EC | gene rule | PMID
dihydroxy-acid dehydratase (2,3-dihydroxy-3-methylbutanoate) | (R)-2,3-Dihydroxy-3-methylbutanoate -> 3-Methyl-2-oxobutanoate + H2O | cytoplasm | 4.2.1.9 | ilvD [b3771] | -
2-isopropylmalate synthase | 3-Methyl-2-oxobutanoate + Acetyl-CoA + H2O -> 3-Carboxy-3-hydroxy-4-methylpentanoate + CoA + H+ | cytoplasm | 4.1.3.12 | leuA [b0074] | -
2-isopropylmalate hydratase | 2-Isopropylmaleate + H2O <-> 3-Carboxy-3-hydroxy-4-methylpentanoate | cytoplasm | 4.2.1.33 | leuD [b0071] and leuC [b0072] | -
valine transaminase | 2-Oxoglutarate + L-Valine <-> 3-Methyl-2-oxobutanoate + L-Glutamate | cytoplasm | 2.6.1.42 | ilvE [b3770] | -
Valine-pyruvate aminotransferase | 3-Methyl-2-oxobutanoate + L-Alanine <-> Pyruvate + L-Valine | cytoplasm | 2.6.1.66 | avtA [b3572] | -
2-aceto-2-hydroxybutanoate synthase | 2-Oxobutanoate + H+ + Pyruvate -> (S)-2-Aceto-2-hydroxybutanoate + CO2 | cytoplasm | 2.2.1.6 | (ilvN [b3670] and ilvB [b3671]) or (ilvI [b0077] and ilvH [b0078]) | -
ketol-acid reductoisomerase (2-Acetolactate) | (S)-2-Aceto-2-hydroxybutanoate + H+ + NADPH <-> (R)-2,3-Dihydroxy-3-methylpentanoate + NADP+ | cytoplasm | 1.1.1.86 | ilvC [b3774] | -
Dihydroxy-acid dehydratase (2,3-dihydroxy-3-methylpentanoate) | (R)-2,3-Dihydroxy-3-methylpentanoate -> (S)-3-Methyl-2-oxopentanoate + H2O | cytoplasm | 4.2.1.9 | ilvD [b3771] | -
isoleucine transaminase | 2-Oxoglutarate + L-Isoleucine <-> (S)-3-Methyl-2-oxopentanoate + L-Glutamate | cytoplasm | 2.6.1.42 | ilvE [b3770] | -
leucine transaminase (irreversible) | 4-Methyl-2-oxopentanoate + L-Glutamate -> 2-Oxoglutarate + L-Leucine | cytoplasm | 2.6.1.42 | ilvE [b3770] or tyrB [b4054] | -
acetolactate synthase | H+ + 2 Pyruvate -> (S)-2-Acetolactate + CO2 | cytoplasm | 4.1.3.18 | (ilvN [b3670] and ilvB [b3671]) or (ilvI [b0077] and ilvH [b0078]) | -
ketol-acid reductoisomerase (2,3-dihydroxy-3-methylbutanoate) | (R)-2,3-Dihydroxy-3-methylbutanoate + NADP+ <-> (S)-2-Acetolactate + H+ + NADPH | cytoplasm | 1.1.1.86 | ilvC [b3774] | -
3-isopropylmalate dehydrogenase | 3-Carboxy-2-hydroxy-4-methylpentanoate + NAD+ -> 3-Carboxy-4-methyl-2-oxopentanoate + H+ + NADH | cytoplasm | 1.1.1.85 | leuB [b0073] | -
2-Oxo-4-methyl-3-carboxypentanoate decarboxylation | 3-Carboxy-4-methyl-2-oxopentanoate + H+ -> 4-Methyl-2-oxopentanoate + CO2 | cytoplasm | 1.1.1.85 | none (spontaneous) | -
3-isopropylmalate dehydratase | 3-Carboxy-2-hydroxy-4-methylpentanoate <-> 2-Isopropylmaleate + H2O | cytoplasm | 4.2.1.33 | leuD [b0071] and leuC [b0072] | -
L-threonine deaminase | L-Threonine -> 2-Oxobutanoate + Ammonium | cytoplasm | 4.3.1.19 | tdcB [b3117] or ilvA [b3772] | -

Genes: ilvN, ilvB, ilvI, ilvH, ilvD, ilvE, leuB, leuD, leuC, leuA, ilvC, tyrB, tdcB, ilvA, avtA

Subsystem: Valine, Leucine, and Isoleucine Metabolism